One subsystem of AGORA2 Bacillus megaterium QM B1551, a genome-scale metabolic model of Bacillus megaterium QM B1551, version 2.01: 181 reactions and 45 genes (part 2 of 2).

- Monoglucosyl-1,2 dianteisoheptadecanoylglycerol + UDPglucose <-> Diglucosyl-1,2 dianteisoheptadecanoylglycerol + proton + UDP in the cytosol. anteisoheptadecanoyl-UDP-glucosyltransferase (diglucosyl), encoded by BMQ_RS14440 or BMQ_RS08115 or BMQ_RS24295. MetaNetX MNXR80520.
- 1,2-Dianteisoheptadecanoyl-sn-glycerol + ATP -> ADP + proton + 1,2-dianteisoheptadecanoyl-sn-glycerol 3-phosphate (14-methyl-hexadecanoyl, anteiso-C17) in the cytosol. anteisoheptadecanoyl-Diacylglycerol kinase (EC 2.7.1.107), encoded by BMQ_RS21955. MetaNetX MNXR28711.
- Glycerol 3-phosphate + proton + fa1coa,Iso-C14:0 CoA Isotetradecanoyl-CoA -> 1-isotetradecanoyl-sn-glycerol 3-phosphate (12-methyl-tridecanoyl, iso-C14) + Coenzyme A in the cytosol. isotetradecanoyl-glycerol-3-phosphate O-acyltransferase (EC 2.3.1.15), encoded by (BMQ_RS20355 or BMQ_RS20350) and (BMQ_RS12430 or BMQ_RS13600). MetaNetX MNXR28664.
- 1-isotetradecanoyl-sn-glycerol 3-phosphate (12-methyl-tridecanoyl, iso-C14) + fa1coa,Iso-C14:0 CoA Isotetradecanoyl-CoA -> Coenzyme A + proton + 1,2-diisotetradecanoyl-sn-glycerol 3-phosphate (12-methyl-tridecanoyl, iso-C14) in the cytosol. isotetradecanoyl-1-acylglycerol-3-phosphate O-acyltransferase (EC 2.3.1.51), encoded by BMQ_RS12265 or BMQ_RS27185 or BMQ_RS20960. MetaNetX MNXR28673.
- CTP + proton + 1,2-diisotetradecanoyl-sn-glycerol 3-phosphate (12-methyl-tridecanoyl, iso-C14) -> CDP-1,2-diisotetradecanoylglycerol (12-methyl-tridecanoyl, iso-C14) + Diphosphate in the cytosol. isotetradecanoyl-phosphatidate cytidylyltransferase (EC 2.7.7.41), encoded by BMQ_RS20035. MetaNetX MNXR80503.
- CDP-1,2-diisotetradecanoylglycerol (12-methyl-tridecanoyl, iso-C14) + Glycerol 3-phosphate -> CMP + proton + Phosphatidylglycerophosphate (12-methyltridecanoyl, iso-C14) in the cytosol. isotetradecanoyl-CDPdiacylglycerolsn-glycerol-3-phosphate 3-phosphatidyltransferase (EC 2.7.8.5), encoded by BMQ_RS19840. MetaNetX MNXR28718.
- CDP-1,2-diisotetradecanoylglycerol (12-methyl-tridecanoyl, iso-C14) + L-serine -> CMP + proton + Phosphatidylserine (12-methyl-tridecanoyl, iso-C14) in the cytosol. isotetradecanoyl-CDPdiacylglycerol-serine O-phosphatidyltransferase (EC 2.7.8.8), encoded by BMQ_RS27775 or BMQ_RS22150 or BMQ_RS12590. MetaNetX MNXR28685.
- proton + Phosphatidylserine (12-methyl-tridecanoyl, iso-C14) -> Carbon dioxide + Phosphatidylethanolamine (12-methyl-tridecanoyl, iso-C14) in the cytosol. isotetradecanoyl-phosphatidylserine decarboxylase (EC 4.1.1.65), encoded by BMQ_RS22145. MetaNetX MNXR28691.
- Glycerol 3-phosphate + proton + fa3coa,Iso-C15:0 CoA Isopentadecanoyl-CoA -> 1-isopentadecanoyl-sn-glycerol 3-phosphate (13-methyl-tetradecanoyl, iso-C15) + Coenzyme A in the cytosol. isopentadecanoyl-glycerol-3-phosphate O-acyltransferase (EC 2.3.1.15), encoded by (BMQ_RS12430 or BMQ_RS13600) and (BMQ_RS20350 or BMQ_RS20355). MetaNetX MNXR28665.
- 1-isopentadecanoyl-sn-glycerol 3-phosphate (13-methyl-tetradecanoyl, iso-C15) + fa3coa,Iso-C15:0 CoA Isopentadecanoyl-CoA -> Coenzyme A + proton + 1,2-diisopentadecanoyl-sn-glycerol 3-phosphate (13-methyl-tetradecanoyl, iso-C15) in the cytosol. isopentadecanoyl-1-acylglycerol-3-phosphate O-acyltransferase (EC 2.3.1.51), encoded by BMQ_RS12265 or BMQ_RS27185 or BMQ_RS20960. MetaNetX MNXR28674.
- CTP + proton + 1,2-diisopentadecanoyl-sn-glycerol 3-phosphate (13-methyl-tetradecanoyl, iso-C15) -> CDP-1,2-diisopentadecanoylglycerol (13-methyl-tetradecanoyl, iso-C15) + Diphosphate in the cytosol. isopentadecanoyl-phosphatidate cytidylyltransferase (EC 2.7.7.41), encoded by BMQ_RS20035. MetaNetX MNXR80504.
- CDP-1,2-diisopentadecanoylglycerol (13-methyl-tetradecanoyl, iso-C15) + Glycerol 3-phosphate -> CMP + proton + Phosphatidylglycerophosphate (13-methyltetradecanoyl, iso-C15) in the cytosol. isopentadecanoyl-CDPdiacylglycerolsn-glycerol-3-phosphate 3-phosphatidyltransferase (EC 2.7.8.5), encoded by BMQ_RS19840. MetaNetX MNXR28719.
- CDP-1,2-diisopentadecanoylglycerol (13-methyl-tetradecanoyl, iso-C15) + L-serine -> CMP + proton + Phosphatidylserine (13-methyl-tetradecanoyl, iso-C15) in the cytosol. isopentadecanoyl-CDPdiacylglycerol-serine O-phosphatidyltransferase (EC 2.7.8.8), encoded by BMQ_RS27775 or BMQ_RS12590 or BMQ_RS22150. MetaNetX MNXR28686.
- proton + Phosphatidylserine (13-methyl-tetradecanoyl, iso-C15) -> Carbon dioxide + Phosphatidylethanolamine (13-methyl-tetradecanoyl, iso-C15) in the cytosol. isopentadecanoyl-phosphatidylserine decarboxylase (EC 4.1.1.65), encoded by BMQ_RS22145. MetaNetX MNXR28692.
- Glycerol 3-phosphate + proton + fa6coa,Iso-C16:0 CoA Isohexadecanoyl-CoA -> 1-isohexadecanoyl-sn-glycerol 3-phosphate (14-methyl-pentadecanoyl, iso-C16) + Coenzyme A in the cytosol. isohexadecanoyl-glycerol-3-phosphate O-acyltransferase (EC 2.3.1.15), encoded by (BMQ_RS12430 or BMQ_RS13600) and (BMQ_RS20355 or BMQ_RS20350). MetaNetX MNXR28667.
- 1-isohexadecanoyl-sn-glycerol 3-phosphate (14-methyl-pentadecanoyl, iso-C16) + fa6coa,Iso-C16:0 CoA Isohexadecanoyl-CoA -> Coenzyme A + proton + 1,2-diisohexadecanoyl-sn-glycerol 3-phosphate (14-methyl-pentadecanoyl, iso-C16) in the cytosol. isohexadecanoyl-1-acylglycerol-3-phosphate O-acyltransferase (EC 2.3.1.51), encoded by BMQ_RS20960 or BMQ_RS27185 or BMQ_RS12265. MetaNetX MNXR28676.
- CTP + proton + 1,2-diisohexadecanoyl-sn-glycerol 3-phosphate (14-methyl-pentadecanoyl, iso-C16) -> CDP-1,2-diisohexadecanoylglycerol (14-methyl-pentadecanoyl, iso-C16) + Diphosphate in the cytosol. isohexadecanoyl-phosphatidate cytidylyltransferase (EC 2.7.7.41), encoded by BMQ_RS20035. MetaNetX MNXR80506.
- CDP-1,2-diisohexadecanoylglycerol (14-methyl-pentadecanoyl, iso-C16) + Glycerol 3-phosphate -> CMP + proton + Phosphatidylglycerophosphate (14-methylpentadecanoyl, iso-C16) in the cytosol. isohexadecanoyl-CDPdiacylglycerolsn-glycerol-3-phosphate 3-phosphatidyltransferase (EC 2.7.8.5), encoded by BMQ_RS19840. MetaNetX MNXR28721.
- CDP-1,2-diisohexadecanoylglycerol (14-methyl-pentadecanoyl, iso-C16) + L-serine -> CMP + proton + Phosphatidylserine (14-methyl-pentadecanoyl, iso-C16) in the cytosol. isohexadecanoyl-CDPdiacylglycerol-serine O-phosphatidyltransferase (EC 2.7.8.8), encoded by BMQ_RS27775 or BMQ_RS22150 or BMQ_RS12590. MetaNetX MNXR28688.
- proton + Phosphatidylserine (14-methyl-pentadecanoyl, iso-C16) -> Carbon dioxide + Phosphatidylethanolamine (14-methyl-pentadecanoyl, iso-C16) in the cytosol. isohexadecanoyl-phosphatidylserine decarboxylase (EC 4.1.1.65), encoded by BMQ_RS22145. MetaNetX MNXR28694.
- Glycerol 3-phosphate + fa11coa, Iso-C17:0 CoA Isoheptadecanoyl-CoA -> 1-isoheptadecanoyl-sn-glycerol 3-phosphate (15-methyl-hexadecanoyl, iso-C17) + Coenzyme A in the cytosol. isoheptadecanoyl-glycerol-3-phosphate O-acyltransferase (EC 2.3.1.15), encoded by (BMQ_RS20355 or BMQ_RS20350) and (BMQ_RS13600 or BMQ_RS12430). MetaNetX MNXR28662.
- 1-isoheptadecanoyl-sn-glycerol 3-phosphate (15-methyl-hexadecanoyl, iso-C17) + fa11coa, Iso-C17:0 CoA Isoheptadecanoyl-CoA -> Coenzyme A + 1,2-diisoheptadecanoyl-sn-glycerol 3-phosphate (15-methyl-hexadecanoyl, iso-C17) in the cytosol. isoheptadecanoyl-1-acylglycerol-3-phosphate O-acyltransferase (EC 2.3.1.51), encoded by BMQ_RS27185 or BMQ_RS20960 or BMQ_RS12265. MetaNetX MNXR28672.
- CTP + proton + 1,2-diisoheptadecanoyl-sn-glycerol 3-phosphate (15-methyl-hexadecanoyl, iso-C17) -> CDP-1,2-diisoheptadecanoylglycerol (15-methyl-hexadecanoyl, iso-C17) + Diphosphate in the cytosol. isoheptadecanoyl-phosphatidate cytidylyltransferase (EC 2.7.7.41), encoded by BMQ_RS20035. MetaNetX MNXR80501.
- CDP-1,2-diisoheptadecanoylglycerol (15-methyl-hexadecanoyl, iso-C17) + Glycerol 3-phosphate -> CMP + proton + Phosphatidylglycerophosphate (15-methyl-hexadecanoyl, iso-C17) in the cytosol. isoheptadecanoyl-CDPdiacylglycerolsn-glycerol-3-phosphate 3-phosphatidyltransferase (EC 2.7.8.5), encoded by BMQ_RS19840. MetaNetX MNXR28716.
- Water + Phosphatidylglycerophosphate (15-methyl-hexadecanoyl, iso-C17) -> Phosphatidylglycerol (15-methyl-hexadecanoyl, iso-C17) + hydrogenphosphate in the cytosol. isoheptadecanoyl-Phosphatidylglycerophosphate phosphohydrolase (EC 3.1.3.27), no gene assigned. MetaNetX MNXR28722.
- CDP-1,2-diisoheptadecanoylglycerol (15-methyl-hexadecanoyl, iso-C17) + L-serine -> CMP + proton + Phosphatidylserine (15-methyl-hexadecanoyl, iso-C17) in the cytosol. isoheptadecanoyl-CDPdiacylglycerol-serine O-phosphatidyltransferase (EC 2.7.8.8), encoded by BMQ_RS22150 or BMQ_RS12590 or BMQ_RS27775. MetaNetX MNXR28683.
- proton + Phosphatidylserine (15-methyl-hexadecanoyl, iso-C17) -> Carbon dioxide + Phosphatidylethanolamine (15-methyl-hexadecanoyl, iso-C17) in the cytosol. isoheptadecanoyl-phosphatidylserine decarboxylase (EC 4.1.1.65), encoded by BMQ_RS22145. MetaNetX MNXR28689.
- Water + 1,2-diisoheptadecanoyl-sn-glycerol 3-phosphate (15-methyl-hexadecanoyl, iso-C17) -> 1,2-Diisoheptadecanoyl-sn-glycerol + hydrogenphosphate in the cytosol. isoheptadecanoyl-phosphatidic acid phosphatase (EC 3.1.3.4), no gene assigned. MetaNetX MNXR28695.
- 1,2-Diisoheptadecanoyl-sn-glycerol + ATP -> ADP + proton + 1,2-diisoheptadecanoyl-sn-glycerol 3-phosphate (15-methyl-hexadecanoyl, iso-C17) in the cytosol. isoheptadecanoyl-Diacylglycerol kinase (EC 2.7.1.107), encoded by BMQ_RS21955. MetaNetX MNXR28710.
- CTP + Glycerol 3-phosphate + proton -> CDPglycerol + Diphosphate in the cytosol. glycerol-3-phosphate cytidylyltransferase (EC 2.7.7.39), no gene assigned. MetaNetX MNXR99874.
- Glycerol 3-phosphate + Nicotinamide adenine dinucleotide phosphate -> Dihydroxyacetone phosphate + proton + Nicotinamide adenine dinucleotide phosphate - reduced in the cytosol. glycerol-3-phosphate dehydrogenase (NADP) (EC 1.1.1.94), encoded by BMQ_RS20930. Rhea 11099; KEGG R00844; MetaNetX MNXR99877.
- Glycerol 3-phosphate + Ubiquinone-8 -> Dihydroxyacetone phosphate + Ubiquinol-8 in the cytosol. glycerol-3-phosphate dehydrogenase (ubiquinone-8) (EC 1.1.99.5), encoded by BMQ_RS02630. MetaNetX MNXR69074.
- Glycerol 3-phosphate + Menaquinone 8 -> Dihydroxyacetone phosphate + Menaquinol 8 in the cytosol. glycerol-3-phosphate dehydrogenase (menaquinone-8) (EC 1.1.99.5), encoded by BMQ_RS02630. MetaNetX MNXR26706.
- 2-Demethylmenaquinone 8 + Glycerol 3-phosphate -> 2-Demethylmenaquinol 8 + Dihydroxyacetone phosphate in the cytosol. glycerol-3-phosphate dehydrogenase (demethylmenaquinone-8) (EC 1.1.99.5), encoded by BMQ_RS02630. MetaNetX MNXR69075.
- Flavin adenine dinucleotide oxidized + Glycerol 3-phosphate -> Dihydroxyacetone phosphate + Flavin adenine dinucleotide reduced in the cytosol. glycerol 3 phosphate dehydrogenase FAD irreversible, encoded by BMQ_RS02630.
- CDP-1,2-dioctadecanoylglycerol + L-serine -> CMP + proton + phosphatidylserine (dioctadecanoyl, n-C18:0) in the cytosol. Phosphatidylserine syntase (n-C18:0) (EC 2.7.8.8), encoded by BMQ_RS27775 or BMQ_RS12590 or BMQ_RS22150. MetaNetX MNXR69817.
- proton + phosphatidylserine (dioctadecanoyl, n-C18:0) -> Carbon dioxide + phosphatidylethanolamine (dioctadecanoyl, n-C18:0) in the cytosol. Phosphatidylserine decarboxylase (n-C18:0) (EC 4.1.1.65), encoded by BMQ_RS22145. MetaNetX MNXR69806.
- 1,2-Dianteisopentadecanoyl-sn-glycerol + UDPglucose <-> proton + Monoglucosyl-1,2 dianteisopentadecanoylglycerol + UDP in the cytosol. anteisopentadecanoyl-UDP-glucosyltransferase (monoglucosyl), encoded by BMQ_RS24295 or BMQ_RS08115 or BMQ_RS14440. MetaNetX MNXR80532.
- Monoglucosyl-1,2 dianteisopentadecanoylglycerol + UDPglucose <-> Diglucosyl-1,2 dianteisopentadecanoylglycerol + proton + UDP in the cytosol. anteisopentadecanoyl-UDP-glucosyltransferase (diglucosyl), encoded by BMQ_RS24295 or BMQ_RS14440 or BMQ_RS08115. MetaNetX MNXR80523.
- Acetyl-CoA + Water + 2,3,4,5-Tetrahydrodipicolinate <-> N Acetyl L 2 amino 6 oxopimelate + Coenzyme A in the cytosol. apolipoprotein N acyl transferase (EC 2.3.1.-), encoded by BMQ_RS06510. MetaNetX MNXR7835.
- 1,2-Diacyl-sn-glycerol (didodecanoyl, n-C12:0) + ATP -> ADP + proton + 1,2-didodecanoyl-sn-glycerol 3-phosphate in the cytosol. diacylglycerol kinase (n-C12:0) (EC 2.7.1.107), encoded by BMQ_RS21955. MetaNetX MNXR94179.
- 1,2-Diacyl-sn-glycerol (ditetradecanoyl, n-C14:0) + ATP -> ADP + proton + 1,2-ditetradecanoyl-sn-glycerol 3-phosphate in the cytosol. diacylglycerol kinase (n-C14:0) (EC 2.7.1.107), encoded by BMQ_RS21955. MetaNetX MNXR94180.
- 1,2-Diacyl-sn-glycerol (ditetradec-7-enoyl, n-C14:1) + ATP -> ADP + proton + 1,2-ditetradec-7-enoyl-sn-glycerol 3-phosphate in the cytosol. diacylglycerol kinase (n-C14:1) (EC 2.7.1.107), encoded by BMQ_RS21955. MetaNetX MNXR94181.
- 1,2-Diacyl-sn-glycerol (dihexadecanoyl, n-C16:0) + ATP -> ADP + proton + 1,2-dihexadecanoyl-sn-glycerol 3-phosphate in the cytosol. diacylglycerol kinase (n-C16:0) (EC 2.7.1.107), encoded by BMQ_RS21955. MetaNetX MNXR82117.
- 1,2-Diacyl-sn-glycerol (dihexadec-9-enoyl, n-C16:1) + ATP -> ADP + proton + 1,2-dihexadec-9-enoyl-sn-glycerol 3-phosphate in the cytosol. diacylglycerol kinase (n-C16:1) (EC 2.7.1.107), encoded by BMQ_RS21955. MetaNetX MNXR94182.
- 1,2-Diacyl-sn-glycerol (dioctadecanoyl, n-C18:0) + ATP -> ADP + proton + 1,2-dioctadecanoyl-sn-glycerol 3-phosphate in the cytosol. diacylglycerol kinase (n-C18:0) (EC 2.7.1.107), encoded by BMQ_RS21955. MetaNetX MNXR94183.
- 1,2-Diacyl-sn-glycerol (dioctadec-11-enoyl, n-C18:1) + ATP -> ADP + proton + 1,2-dioctadec-11-enoyl-sn-glycerol 3-phosphate in the cytosol. diacylglycerol kinase (n-C18:1) (EC 2.7.1.107), encoded by BMQ_RS21955. MetaNetX MNXR94184.
- sn-Glycero-3-phosphocholine + Water -> Choline + Glycerol 3-phosphate + proton in the cytosol. Glycerophosphodiester Phosphodiesterase (Glycerophosphocholine) (EC 3.1.4.2, 3.1.4.46), encoded by (BMQ_RS13025 or BMQ_RS02310 or BMQ_RS15730 or BMQ_RS27130 or BMQ_RS21455) or BMQ_RS19315. Rhea 16064; KEGG R01030; MetaNetX MNXR100410.
- 1,2-Dianteisopentadecanoyl-sn-glycerol + ATP -> ADP + proton + 1,2-dianteisopentadecanoyl-sn-glycerol 3-phosphate (12-methyl-tetradecanoyl, anteiso-C15) in the cytosol. anteisopentadecanoyl-Diacylglycerol kinase (EC 2.7.1.107), encoded by BMQ_RS21955. MetaNetX MNXR28714.
- 1,2-Diisohexadecanoyl-sn-glycerol + ATP -> ADP + proton + 1,2-diisohexadecanoyl-sn-glycerol 3-phosphate (14-methyl-pentadecanoyl, iso-C16) in the cytosol. isohexadecanoyl-Diacylglycerol kinase (EC 2.7.1.107), encoded by BMQ_RS21955. MetaNetX MNXR28715.
- 1,2-Diisopentadecanoyl-sn-glycerol + ATP -> ADP + proton + 1,2-diisopentadecanoyl-sn-glycerol 3-phosphate (13-methyl-tetradecanoyl, iso-C15) in the cytosol. isopentadecanoyl-Diacylglycerol kinase (EC 2.7.1.107), encoded by BMQ_RS21955. MetaNetX MNXR28713.
- 1,2-Diisotetradecanoyl-sn-glycerol + ATP -> ADP + proton + 1,2-diisotetradecanoyl-sn-glycerol 3-phosphate (12-methyl-tridecanoyl, iso-C14) in the cytosol. isotetradecanoyl-Diacylglycerol kinase (EC 2.7.1.107), encoded by BMQ_RS21955. MetaNetX MNXR28712.
- 1-Acyl-sn-glycero-3-phosphoethanolamine (n-C12:0) + Water -> laurate + sn-Glycero-3-phosphoethanolamine + proton in the cytosol. Lysophospholipase L1 (2-acylglycerophosphoethanolamine, n-C12:0) (EC 3.1.1.5), encoded by BMQ_RS12240 or BMQ_RS07780 or BMQ_RS23465. MetaNetX MNXR94194.
- sn-Glycero-3-phosphoethanolamine + Water -> Ethanolamine + Glycerol 3-phosphate + proton in the cytosol. Glycerophosphodiester phosphodiesterase (Glycerophosphoethanolamine) (EC 3.1.4.46), encoded by (BMQ_RS13025 or BMQ_RS02310 or BMQ_RS15730 or BMQ_RS27130 or BMQ_RS21455) or BMQ_RS19315. MetaNetX MNXR2803.
- 1-Acyl-sn-glycero-3-phosphoethanolamine (n-C14:0) + Water -> sn-Glycero-3-phosphoethanolamine + proton + tetradecanoate (n-C14:0) in the cytosol. Lysophospholipase L1 (2-acylglycerophosphoethanolamine, n-C14:0) (EC 3.1.1.5), encoded by BMQ_RS12240 or BMQ_RS07780 or BMQ_RS23465. MetaNetX MNXR3277.
- 1-Acyl-sn-glycero-3-phosphoethanolamine (n-C14:1) + Water -> sn-Glycero-3-phosphoethanolamine + proton + tetradecenoate (n-C14:1) in the cytosol. Lysophospholipase L1 (2-acylglycerophosphoethanolamine, n-C14:1) (EC 3.1.1.5), encoded by BMQ_RS23465 or BMQ_RS12240 or BMQ_RS07780. MetaNetX MNXR94195.
- 1-Acyl-sn-glycero-3-phosphoethanolamine (n-C16:0) + Water -> sn-Glycero-3-phosphoethanolamine + proton + Hexadecanoate (n-C16:0) in the cytosol. Lysophospholipase L1 (2-acylglycerophosphoethanolamine, n-C16:0) (EC 3.1.1.5), encoded by BMQ_RS07780 or BMQ_RS12240 or BMQ_RS23465. MetaNetX MNXR3279.
- 1-Acyl-sn-glycero-3-phosphoethanolamine (n-C16:1) + Water -> sn-Glycero-3-phosphoethanolamine + proton + Hexadecenoate (n-C16:1) in the cytosol. Lysophospholipase L1 (2-acylglycerophosphoethanolamine, n-C16:1) (EC 3.1.1.5), encoded by BMQ_RS23465 or BMQ_RS07780 or BMQ_RS12240. MetaNetX MNXR94196.
- 1-Acyl-sn-glycero-3-phosphoethanolamine (n-C18:0) + Water -> sn-Glycero-3-phosphoethanolamine + proton + octadecanoate (n-C18:0) in the cytosol. Lysophospholipase L1 (2-acylglycerophosphoethanolamine, n-C18:0) (EC 3.1.1.5), encoded by BMQ_RS23465 or BMQ_RS07780 or BMQ_RS12240. MetaNetX MNXR80382.
- 1-Acyl-sn-glycero-3-phosphoethanolamine (n-C18:1) + Water -> sn-Glycero-3-phosphoethanolamine + proton + octadecenoate (n-C18:1) in the cytosol. Lysophospholipase L1 (2-acylglycerophosphoethanolamine, n-C18:1) (EC 3.1.1.5), encoded by BMQ_RS23465 or BMQ_RS07780 or BMQ_RS12240. MetaNetX MNXR80383.
- 1-Acyl-sn-glycero-3-phosphoglycerol (n-C12:0) + Water -> laurate + Glycerophosphoglycerol + proton in the cytosol. Lysophospholipase L1 (2-acylglycerophosphoglycerol, n-C12:0) (EC 3.1.1.5), encoded by BMQ_RS23465 or BMQ_RS07780 or BMQ_RS12240. MetaNetX MNXR94197.
- Glycerophosphoglycerol + Water -> Glycerol 3-phosphate + Glycerol + proton in the cytosol. Glycerophosphodiester phosphodiesterase (Glycerophosphoglycerol) (EC 3.1.4.46), encoded by (BMQ_RS15730 or BMQ_RS27130 or BMQ_RS21455 or BMQ_RS13025 or BMQ_RS02310) or BMQ_RS19315. MetaNetX MNXR69183.
- 1-Acyl-sn-glycero-3-phosphoglycerol (n-C14:0) + Water -> Glycerophosphoglycerol + proton + tetradecanoate (n-C14:0) in the cytosol. Lysophospholipase L1 (2-acylglycerophosphoglycerol, n-C14:0) (EC 3.1.1.5), encoded by BMQ_RS07780 or BMQ_RS12240 or BMQ_RS23465. MetaNetX MNXR94198.
- 1-Acyl-sn-glycero-3-phosphoglycerol (n-C14:1) + Water -> Glycerophosphoglycerol + proton + tetradecenoate (n-C14:1) in the cytosol. Lysophospholipase L1 (2-acylglycerophosphoglycerol, n-C14:1) (EC 3.1.1.5), encoded by BMQ_RS23465 or BMQ_RS12240 or BMQ_RS07780. MetaNetX MNXR94199.
- 1-Acyl-sn-glycero-3-phosphoglycerol (n-C16:0) + Water -> Glycerophosphoglycerol + proton + Hexadecanoate (n-C16:0) in the cytosol. Lysophospholipase L1 (2-acylglycerophosphoglycerol, n-C16:0) (EC 3.1.1.5), encoded by BMQ_RS12240 or BMQ_RS07780 or BMQ_RS23465. MetaNetX MNXR94200.
- 1-Acyl-sn-glycero-3-phosphoglycerol (n-C16:1) + Water -> Glycerophosphoglycerol + proton + Hexadecenoate (n-C16:1) in the cytosol. Lysophospholipase L1 (2-acylglycerophosphoglycerol, n-C16:1) (EC 3.1.1.5), encoded by BMQ_RS07780 or BMQ_RS12240 or BMQ_RS23465. MetaNetX MNXR94201.
- 1-Acyl-sn-glycero-3-phosphoglycerol (n-C18:0) + Water -> Glycerophosphoglycerol + proton + octadecanoate (n-C18:0) in the cytosol. Lysophospholipase L1 (2-acylglycerophosphoglycerol, n-C18:0) (EC 3.1.1.5), encoded by BMQ_RS12240 or BMQ_RS07780 or BMQ_RS23465. MetaNetX MNXR94202.
- 1-Acyl-sn-glycero-3-phosphoglycerol (n-C18:1) + Water -> Glycerophosphoglycerol + proton + octadecenoate (n-C18:1) in the cytosol. Lysophospholipase L1 (2-acylglycerophosphoglycerol, n-C18:1) (EC 3.1.1.5), encoded by BMQ_RS12240 or BMQ_RS07780 or BMQ_RS23465. MetaNetX MNXR69346.
- 2-dodecanoyl-sn-glycerol 3-phosphate + Water -> laurate + Glycerol 3-phosphate + 2 proton in the cytosol. Lysophospholipase L2 (2-acylglycerophosphotidate, n-C12:0) (EC 3.1.1.5), encoded by BMQ_RS23465 or BMQ_RS07780 or BMQ_RS12240. MetaNetX MNXR69347.
- 2-tetradecanoyl-sn-glycerol 3-phosphate + Water -> Glycerol 3-phosphate + 2 proton + tetradecanoate (n-C14:0) in the cytosol. Lysophospholipase L2 (2-acylglycerophosphotidate, n-C14:0) (EC 3.1.1.5), encoded by BMQ_RS23465 or BMQ_RS12240 or BMQ_RS07780. MetaNetX MNXR69348.
- 2-tetradec-7-enoyl-sn-glycerol 3-phosphate + Water -> Glycerol 3-phosphate + 2 proton + tetradecenoate (n-C14:1) in the cytosol. Lysophospholipase L2 (2-acylglycerophosphotidate, n-C14:1) (EC 3.1.1.5), encoded by BMQ_RS23465 or BMQ_RS07780 or BMQ_RS12240. MetaNetX MNXR69349.
- 2-hexadecanoyl-sn-glycerol 3-phosphate + Water -> Glycerol 3-phosphate + 2 proton + Hexadecanoate (n-C16:0) in the cytosol. Lysophospholipase L2 (2-acylglycerophosphotidate, n-C16:0) (EC 3.1.1.5), encoded by BMQ_RS07780 or BMQ_RS12240 or BMQ_RS23465. MetaNetX MNXR83224.
- 2-hexadec-9-enoyl-sn-glycerol 3-phosphate + Water -> Glycerol 3-phosphate + 2 proton + Hexadecenoate (n-C16:1) in the cytosol. Lysophospholipase L2 (2-acylglycerophosphotidate, n-C16:1) (EC 3.1.1.5), encoded by BMQ_RS12240 or BMQ_RS07780 or BMQ_RS23465. MetaNetX MNXR80385.
- 2-octadecanoyl-sn-glycerol 3-phosphate + Water -> Glycerol 3-phosphate + 2 proton + octadecanoate (n-C18:0) in the cytosol. Lysophospholipase L2 (2-acylglycerophosphotidate, n-C18:0) (EC 3.1.1.5), encoded by BMQ_RS12240 or BMQ_RS07780 or BMQ_RS23465. MetaNetX MNXR83225.
- 2-octadec-11-enoyl-sn-glycerol 3-phosphate + Water -> Glycerol 3-phosphate + 2 proton + octadecenoate (n-C18:1) in the cytosol. Lysophospholipase L2 (2-acylglycerophosphotidate, n-C18:1) (EC 3.1.1.5), encoded by BMQ_RS07780 or BMQ_RS12240 or BMQ_RS23465. MetaNetX MNXR69352.
- 2-Acyl-sn-glycero-3-phosphoethanolamine (n-C12:0) + Water -> laurate + sn-Glycero-3-phosphoethanolamine + proton in the cytosol. Lysophospholipase L2 (2-acylglycerophosphoethanolamine, n-C12:0) (EC 3.1.1.5), encoded by BMQ_RS12240 or BMQ_RS07780 or BMQ_RS23465. MetaNetX MNXR94217.
- 2-Acyl-sn-glycero-3-phosphoethanolamine (n-C14:0) + Water -> sn-Glycero-3-phosphoethanolamine + proton + tetradecanoate (n-C14:0) in the cytosol. Lysophospholipase L2 (2-acylglycerophosphoethanolamine, n-C14:0) (EC 3.1.1.5), encoded by BMQ_RS07780 or BMQ_RS12240 or BMQ_RS23465. MetaNetX MNXR3312.
- 2-Acyl-sn-glycero-3-phosphoethanolamine (n-C14:1) + Water -> sn-Glycero-3-phosphoethanolamine + proton + tetradecenoate (n-C14:1) in the cytosol. Lysophospholipase L2 (2-acylglycerophosphoethanolamine, n-C14:1) (EC 3.1.1.5), encoded by BMQ_RS12240 or BMQ_RS07780 or BMQ_RS23465. MetaNetX MNXR94218.
- 2-Acyl-sn-glycero-3-phosphoethanolamine (n-C16:0) + Water -> sn-Glycero-3-phosphoethanolamine + proton + Hexadecanoate (n-C16:0) in the cytosol. Lysophospholipase L2 (2-acylglycerophosphoethanolamine, n-C16:0) (EC 3.1.1.5), encoded by BMQ_RS07780 or BMQ_RS12240 or BMQ_RS23465. MetaNetX MNXR69370.
- 2-Acyl-sn-glycero-3-phosphoethanolamine (n-C16:1) + Water -> sn-Glycero-3-phosphoethanolamine + proton + Hexadecenoate (n-C16:1) in the cytosol. Lysophospholipase L2 (2-acylglycerophosphoethanolamine, n-C16:1) (EC 3.1.1.5), encoded by BMQ_RS23465 or BMQ_RS12240 or BMQ_RS07780. MetaNetX MNXR94219.
- 2-Acyl-sn-glycero-3-phosphoethanolamine (n-C18:0) + Water -> sn-Glycero-3-phosphoethanolamine + proton + octadecanoate (n-C18:0) in the cytosol. Lysophospholipase L2 (2-acylglycerophosphoethanolamine, n-C18:0) (EC 3.1.1.5), encoded by BMQ_RS12240 or BMQ_RS07780 or BMQ_RS23465. MetaNetX MNXR69371.
- 2-Acyl-sn-glycero-3-phosphoethanolamine (n-C18:1) + Water -> sn-Glycero-3-phosphoethanolamine + proton + octadecenoate (n-C18:1) in the cytosol. Lysophospholipase L2 (2-acylglycerophosphoethanolamine, n-C18:1) (EC 3.1.1.5), encoded by BMQ_RS23465 or BMQ_RS07780 or BMQ_RS12240. MetaNetX MNXR94220.
- 2-Acyl-sn-glycero-3-phosphoglycerol (n-C12:0) + Water -> laurate + Glycerophosphoglycerol + proton in the cytosol. Lysophospholipase L2 (2-acylglycerophosphoglycerol, n-C12:0) (EC 3.1.1.5), encoded by BMQ_RS23465 or BMQ_RS07780 or BMQ_RS12240. MetaNetX MNXR94221.
- 2-Acyl-sn-glycero-3-phosphoglycerol (n-C14:0) + Water -> Glycerophosphoglycerol + proton + tetradecanoate (n-C14:0) in the cytosol. Lysophospholipase L2 (2-acylglycerophosphoglycerol, n-C14:0) (EC 3.1.1.5), encoded by BMQ_RS23465 or BMQ_RS12240 or BMQ_RS07780. MetaNetX MNXR94222.
- 2-Acyl-sn-glycero-3-phosphoglycerol (n-C14:1) + Water -> Glycerophosphoglycerol + proton + tetradecenoate (n-C14:1) in the cytosol. Lysophospholipase L2 (2-acylglycerophosphoglycerol, n-C14:1) (EC 3.1.1.5), encoded by BMQ_RS23465 or BMQ_RS12240 or BMQ_RS07780. MetaNetX MNXR94223.
- 2-Acyl-sn-glycero-3-phosphoglycerol (n-C16:0) + Water -> Glycerophosphoglycerol + proton + Hexadecanoate (n-C16:0) in the cytosol. Lysophospholipase L2 (2-acylglycerophosphoglycerol, n-C16:0) (EC 3.1.1.5), encoded by BMQ_RS23465 or BMQ_RS07780 or BMQ_RS12240. MetaNetX MNXR94224.
- 2-Acyl-sn-glycero-3-phosphoglycerol (n-C16:1) + Water -> Glycerophosphoglycerol + proton + Hexadecenoate (n-C16:1) in the cytosol. Lysophospholipase L2 (2-acylglycerophosphoglycerol, n-C16:1) (EC 3.1.1.5), encoded by BMQ_RS07780 or BMQ_RS12240 or BMQ_RS23465. MetaNetX MNXR94225.
- 2-Acyl-sn-glycero-3-phosphoglycerol (n-C18:0) + Water -> Glycerophosphoglycerol + proton + octadecanoate (n-C18:0) in the cytosol. Lysophospholipase L2 (2-acylglycerophosphoglycerol, n-C18:0) (EC 3.1.1.5), encoded by BMQ_RS07780 or BMQ_RS12240 or BMQ_RS23465. MetaNetX MNXR94226.
- 2-Acyl-sn-glycero-3-phosphoglycerol (n-C18:1) + Water -> Glycerophosphoglycerol + proton + octadecenoate (n-C18:1) in the cytosol. Lysophospholipase L2 (2-acylglycerophosphoglycerol, n-C18:1) (EC 3.1.1.5), encoded by BMQ_RS23465 or BMQ_RS12240 or BMQ_RS07780. MetaNetX MNXR94227.

Subsystem: Glycerophospholipid metabolism